JX_bin_6_pep (JianfengLiu1/Biohydrogen_GEMs_iMeta): Transport of unknown mechanism
Organism: an organism or community that the file does not name
4 reactions.
The model file names no subsystems; reactions are grouped by the subsystem or pathway that their identifiers have in BiGG, VMH, KEGG or MetaCyc, so a group may be only a fragment of its pathway.

1. AM2Et
   2-Aminoethylphosphonate [extracellular space] => 2-Aminoethylphosphonate [cytosol]

2. DHPt
   4,5-dihydroxy-2,3-pentanedione [cytosol] => 4,5-dihydroxy-2,3-pentanedione [extracellular space]

3. Thiamine transprot (passive - red blood cell)
   Thiamin [extracellular space] <=> Thiamin [cytosol]

4. TMAMt
   Trimethylamine [extracellular space] <=> Trimethylamine [cytosol]